Pathway: Sulfur cycle - Clostridium botulinum BKT015925
KEGG pathway cbn01320
Organism: Clostridium botulinum BKT015925 (Prokaryotes > Bacteria > Clostridia > Clostridium)
Derived from the reference map by orthology, which does not show that the pathway is active here.
Class: Pathway map

[Reactions]
  Hydrogen sulfide => L-Cysteine. O-Acetyl-L-serine + Hydrogen sulfide <=> L-Cysteine + Acetate (R00897, EC 2.5.1.47). Catalysed by cysteine synthase: cysK (CbC4_2304).

[Modules complete in this genome]
  Cysteine biosynthesis, serine => cysteine (M00021)
